A KEGG organism pathway
Organism: Mucilaginibacter xinganensis (Prokaryotes > Bacteria > Bacteroidota > Mucilaginibacter) (part 2 of 2)
Genes are placed on KEGG's reference pathway by orthology. The organism may not use every step.

Further reactions:
* L-Glutamate <=> L-Glutamyl-tRNA(Glu). tRNA(Glu) + L-Glutamate + ATP <=> L-Glutamyl-tRNA(Glu) + Diphosphate + AMP (R05578, EC 6.1.1.17). Catalysed by glutamyl-tRNA synthetase: MuYL_0095, MuYL_0305.
* L-Glutamyl-tRNA(Glu) <=> (S)-4-Amino-5-oxopentanoate. L-Glutamyl-tRNA(Glu) + NADPH + H+ <=> (S)-4-Amino-5-oxopentanoate + tRNA(Glu) + NADP+ (R04109, EC 1.2.1.70). Catalysed by glutamyl-tRNA reductase: MuYL_0068, MuYL_0833, MuYL_3022.
* (S)-4-Amino-5-oxopentanoate <=> 5-Aminolevulinate. 5-Aminolevulinate <=> (S)-4-Amino-5-oxopentanoate (R02272, EC 5.4.3.8). Catalysed by glutamate-1-semialdehyde 2,1-aminomutase: MuYL_0023, MuYL_0162.
* 5-Aminolevulinate <=> Porphobilinogen. 2 5-Aminolevulinate <=> Porphobilinogen + 2 H2O (R00036, EC 4.2.1.24). Catalysed by porphobilinogen synthase: MuYL_0024.
* Porphobilinogen <=> Hydroxymethylbilane. 4 Porphobilinogen + H2O <=> Hydroxymethylbilane + 4 Ammonia (R00084, EC 2.5.1.61). Catalysed by hydroxymethylbilane synthase: MuYL_0025.
* Hydroxymethylbilane <=> Uroporphyrinogen III. Hydroxymethylbilane <=> Uroporphyrinogen III + H2O (R03165, EC 4.2.1.75). Catalysed by uroporphyrinogen-III synthase: MuYL_0947.
* Uroporphyrinogen III <=> Precorrin 2. 2 S-Adenosyl-L-methionine + Uroporphyrinogen III <=> 2 S-Adenosyl-L-homocysteine + Precorrin 2 (R03194, EC 2.1.1.107). Catalysed by uroporphyrin-III C-methyltransferase: MuYL_2614.
* 3-Phospho-D-glycerate <=> 3-Phosphonooxypyruvate. 3-Phospho-D-glycerate + NAD+ <=> 3-Phosphonooxypyruvate + NADH + H+ (R01513, EC 1.1.1.95). Catalysed by D-3-phosphoglycerate dehydrogenase / 2-oxoglutarate reductase: MuYL_0771, MuYL_0868, MuYL_2092.
* D-Fructose 6-phosphate <=> D-Erythrose 4-phosphate. D-Fructose 6-phosphate + Orthophosphate <=> Acetyl phosphate + D-Erythrose 4-phosphate + H2O (R00761, EC 4.1.2.22). Catalysed by xylulose-5-phosphate/fructose-6-phosphate phosphoketolase: MuYL_0061.
* D-Ribose 5-phosphate <=> 5-Phospho-alpha-D-ribose 1-diphosphate. ATP + D-Ribose 5-phosphate <=> AMP + 5-Phospho-alpha-D-ribose 1-diphosphate (R01049, EC 2.7.6.1). Catalysed by ribose-phosphate pyrophosphokinase: MuYL_4337.
* L-Serine <=> O-Acetyl-L-serine. L-Serine + Acetyl-CoA <=> O-Acetyl-L-serine + CoA (R00586, EC 2.3.1.30). Catalysed by serine O-acetyltransferase: MuYL_0419, MuYL_2054.
* L-Serine <=> 5,10-Methylenetetrahydromethanopterin. L-Serine + 5,6,7,8-Tetrahydromethanopterin <=> 5,10-Methylenetetrahydromethanopterin + Glycine + H2O (R09099, EC 2.1.2.1). Catalysed by glycine hydroxymethyltransferase: MuYL_4168.
* 2-Phospho-D-glycerate <=> 3-Phospho-D-glycerate (R01518, EC 5.4.2.11, 5.4.2.12). Catalysed by 2,3-bisphosphoglycerate-dependent phosphoglycerate mutase: MuYL_3052; 2,3-bisphosphoglycerate-independent phosphoglycerate mutase: MuYL_1416.
* alpha-D-Glucose 6-phosphate <=> beta-D-Fructose 6-phosphate (R02740, EC 5.3.1.9). Catalysed by glucose-6-phosphate isomerase: MuYL_0568.
* Homogentisate <=> 4-Maleylacetoacetate. Homogentisate + Oxygen <=> 4-Maleylacetoacetate (R02519, EC 1.13.11.5). Catalysed by homogentisate 1,2-dioxygenase: MuYL_1532.
* 4-Hydroxybenzoate <=> Phenol. 4-Hydroxybenzoate <=> Phenol + CO2 (R01238, EC 4.1.1.61). Catalysed by flavin prenyltransferase: MuYL_2217.
* 2,3-Dihydroxytoluene <=> 2-Hydroxy-6-keto-2,4-heptadienoate. 2,3-Dihydroxytoluene + Oxygen <=> 2-Hydroxy-6-keto-2,4-heptadienoate (R04089, EC 1.13.11.2). Catalysed by catechol 2,3-dioxygenase: MuYL_1370.
* D-Gluconic acid <=> 6-Phospho-D-gluconate. ATP + D-Gluconic acid <=> ADP + 6-Phospho-D-gluconate (R01737, EC 2.7.1.12). Catalysed by gluconokinase: MuYL_1936.
* L-Aspartate 4-semialdehyde <=> (2S,4S)-4-Hydroxy-2,3,4,5-tetrahydrodipicolinate. L-Aspartate 4-semialdehyde + Pyruvate <=> (2S,4S)-4-Hydroxy-2,3,4,5-tetrahydrodipicolinate + H2O (R10147, EC 4.3.3.7). Catalysed by 4-hydroxy-tetrahydrodipicolinate synthase: MuYL_4005.
* 3-Hydroxypimeloyl-CoA <=> 3-Oxopimeloyl-CoA. 3-Hydroxypimeloyl-CoA + NAD+ <=> 3-Oxopimeloyl-CoA + NADH + H+ (R05305, EC 1.1.1.35). Catalysed by 3-hydroxyacyl-CoA dehydrogenase: MuYL_4855.
* 3-Oxopimeloyl-CoA <=> Glutaryl-CoA. 3-Oxopimeloyl-CoA + CoA <=> Glutaryl-CoA + Acetyl-CoA (R05586, EC 2.3.1.16). Catalysed by acetyl-CoA acyltransferase: MuYL_4854.
* Xanthine <=> Urate. Xanthine + NAD+ + H2O <=> Urate + NADH + H+ (R02103, EC 1.17.1.4). Catalysed by xanthine dehydrogenase YagR molybdenum-binding subunit: MuYL_0678, MuYL_0679; xanthine dehydrogenase YagS FAD-binding subunit: MuYL_0677; xanthine dehydrogenase YagT iron-sulfur-binding subunit: MuYL_0676.
* Ammonia <=> L-Glutamine. ATP + L-Glutamate + Ammonia <=> ADP + Orthophosphate + L-Glutamine (R00253, EC 6.3.1.2). Catalysed by glutamine synthetase: MuYL_3133, MuYL_3135, MuYL_3180.
* Acrylic acid <=> Acrylamide. Acrylic acid + Ammonia <=> Acrylamide + H2O (R05551, EC 3.5.1.4). Catalysed by amidase: MuYL_3711.
* 3'-Phosphoadenylyl sulfate <=> Adenylyl sulfate. 3'-Phosphoadenylyl sulfate + H2O <=> Adenylyl sulfate + Orthophosphate (R00508, EC 3.1.3.7). Catalysed by bifunctional oligoribonuclease and PAP phosphatase NrnA: MuYL_0855.
* O-Succinyl-L-homoserine + Hydrogen sulfide <=> L-Homocysteine + Succinate (R01288, EC 2.5.1.48). Catalysed by cystathionine gamma-synthase: MuYL_2733.
* Thiosulfate <=> Sulfite. Thiosulfate + Cyanide ion <=> Sulfite + Thiocyanate (R01931, EC 2.8.1.1). Catalysed by thiosulfate/3-mercaptopyruvate sulfurtransferase: MuYL_4069; thiosulfate sulfurtransferase: MuYL_4524.
* UDP-glucose <=> UDP-glucuronate. UDP-glucose + H2O + 2 NAD+ <=> UDP-glucuronate + 2 NADH + 2 H+ (R00286, EC 1.1.1.22). Catalysed by UDPglucose 6-dehydrogenase: MuYL_0232.
* (R)-Lactate <=> Pyruvate. (R)-Lactate + NAD+ <=> Pyruvate + NADH + H+ (R00704, EC 1.1.1.28). Catalysed by D-lactate dehydrogenase: MuYL_0049, MuYL_3597.
* Ethanol <=> Acetaldehyde. Ethanol + NADP+ <=> Acetaldehyde + NADPH + H+ (R00746, EC 1.1.1.2). Catalysed by alcohol dehydrogenase (NADP+): MuYL_0788.
* Ethanol <=> Acetaldehyde. Ethanol + NAD+ <=> Acetaldehyde + NADH + H+ (R00754, EC 1.1.1.1). Catalysed by alcohol dehydrogenase, propanol-preferring: MuYL_0048, MuYL_0064.
* D-Fructose 1-phosphate <=> Glycerone phosphate. D-Fructose 1-phosphate <=> Glycerone phosphate + D-Glyceraldehyde (R02568, EC 4.1.2.13). Catalysed by fructose-bisphosphate aldolase, class I: MuYL_1147; fructose-bisphosphate aldolase, class II: MuYL_1859.
* D-Glucose 1-phosphate <=> alpha-D-Glucose. D-Glucose 1-phosphate + H2O <=> alpha-D-Glucose + Orthophosphate (R00947, EC 3.1.3.10). Catalysed by glucose-1-phosphatase: MuYL_2385.
* alpha-D-Glucose <=> beta-D-Glucose (R01602, EC 5.1.3.3). Catalysed by aldose 1-epimerase: MuYL_3127.
* beta-D-Glucose <=> D-Glucono-1,5-lactone. beta-D-Glucose + NAD+ <=> D-Glucono-1,5-lactone + NADH + H+ (R01520, EC 1.1.1.47). Catalysed by glucose 1-dehydrogenase: MuYL_2741.
* D-Glucono-1,5-lactone <=> D-Gluconic acid. D-Glucono-1,5-lactone + H2O <=> D-Gluconic acid (R01519, EC 3.1.1.17). Catalysed by gluconolactonase: MuYL_2815.
* beta-D-Glucose <=> D-Glucono-1,5-lactone. beta-D-Glucose + NADP+ <=> D-Glucono-1,5-lactone + NADPH + H+ (R01521, EC 1.1.1.47). Catalysed by glucose 1-dehydrogenase: MuYL_2741.
* beta-D-Glucose <=> beta-D-Glucose 6-phosphate. ATP + beta-D-Glucose <=> ADP + beta-D-Glucose 6-phosphate (R01600, EC 2.7.1.2). Catalysed by glucokinase: MuYL_2353.
* beta-D-Glucose <=> beta-D-Glucose 6-phosphate. Polyphosphate + beta-D-Glucose <=> Polyphosphate + beta-D-Glucose 6-phosphate (R02187, EC 2.7.1.63). Catalysed by polyphosphate glucokinase: MuYL_4755.
* alpha-D-Glucose <=> alpha-D-Glucose 6-phosphate. ATP + alpha-D-Glucose <=> ADP + alpha-D-Glucose 6-phosphate (R01786, EC 2.7.1.2). Catalysed by glucokinase: MuYL_2353.
* alpha-D-Glucose <=> alpha-D-Glucose 6-phosphate. Polyphosphate + alpha-D-Glucose <=> Polyphosphate + alpha-D-Glucose 6-phosphate (R02189, EC 2.7.1.63). Catalysed by polyphosphate glucokinase: MuYL_4755.
* D-Glucose 1-phosphate <=> alpha-D-Glucose 6-phosphate (R00959, EC 5.4.2.2). Catalysed by phosphoglucomutase: MuYL_1484.
* Benzoyl phosphate <=> Benzoate. Benzoyl phosphate + H2O <=> Benzoate + Orthophosphate (R01421, EC 3.6.1.7). Catalysed by acylphosphatase: MuYL_4156.
* D-Glucuronate <=> D-Fructuronate (R01482, EC 5.3.1.12). Catalysed by glucuronate isomerase: MuYL_2285.
* Pyridoxine <=> Pyridoxal. Pyridoxine + NADP+ <=> Pyridoxal + NADPH + H+ (R01708, EC 1.1.1.65). Catalysed by pyridoxine 4-dehydrogenase: MuYL_3190.
* Pyridoxamine <=> Pyridoxal. Pyridoxamine + H2O + Oxygen <=> Pyridoxal + Ammonia + Hydrogen peroxide (R01710, EC 1.4.3.5). Catalysed by pyridoxamine 5'-phosphate oxidase: MuYL_3402.
* Pyridoxine <=> Pyridoxal. Pyridoxine + Oxygen <=> Pyridoxal + Hydrogen peroxide (R01711, EC 1.4.3.5). Catalysed by pyridoxamine 5'-phosphate oxidase: MuYL_3402.
* L-Homoserine <=> O-Phospho-L-homoserine. ATP + L-Homoserine <=> ADP + O-Phospho-L-homoserine (R01771, EC 2.7.1.39). Catalysed by homoserine kinase: MuYL_1540.
* O-Phospho-L-homoserine <=> L-Threonine. O-Phospho-L-homoserine + H2O <=> L-Threonine + Orthophosphate (R01466, EC 4.2.3.1). Catalysed by threonine synthase: MuYL_1539, MuYL_4428.
* L-Threonine <=> Glycine. L-Threonine <=> Glycine + Acetaldehyde (R00751, EC 4.1.2.48). Catalysed by threonine aldolase: MuYL_3382.
* L-Homoserine <=> L-Aspartate 4-semialdehyde. L-Homoserine + NAD+ <=> L-Aspartate 4-semialdehyde + NADH + H+ (R01773, EC 1.1.1.3). Catalysed by homoserine dehydrogenase: MuYL_2728; bifunctional aspartokinase / homoserine dehydrogenase 1: MuYL_1541.
* L-Homoserine <=> L-Aspartate 4-semialdehyde. L-Homoserine + NADP+ <=> L-Aspartate 4-semialdehyde + NADPH + H+ (R01775, EC 1.1.1.3). Catalysed by homoserine dehydrogenase: MuYL_2728; bifunctional aspartokinase / homoserine dehydrogenase 1: MuYL_1541.
* L-Homoserine <=> O-Succinyl-L-homoserine. Succinyl-CoA + L-Homoserine <=> CoA + O-Succinyl-L-homoserine (R01777, EC 2.3.1.46). Catalysed by homoserine O-acetyltransferase/O-succinyltransferase: MuYL_2729.
* Pectate <=> 4-(4-Deoxy-alpha-D-gluc-4-enuronosyl)-D-galacturonate. Pectate <=> 4-(4-Deoxy-alpha-D-gluc-4-enuronosyl)-D-galacturonate + Pectate (R02361, EC 4.2.2.2). Catalysed by pectate lyase: MuYL_2867.
* L-Rhamnose <=> L-Rhamnulose (R02437, EC 5.3.1.14). Catalysed by L-rhamnose isomerase / sugar isomerase: MuYL_4842.
* epsilon-Caprolactone <=> 6-Hydroxyhexanoic acid. epsilon-Caprolactone + H2O <=> 6-Hydroxyhexanoic acid (R03751, EC 3.1.1.17). Catalysed by gluconolactonase: MuYL_2815.
* LL-2,6-Diaminoheptanedioate <=> meso-2,6-Diaminoheptanedioate (R02735, EC 5.1.1.7). Catalysed by diaminopimelate epimerase: MuYL_1578.
* meso-2,6-Diaminoheptanedioate <=> L-Lysine. meso-2,6-Diaminoheptanedioate <=> L-Lysine + CO2 (R00451, EC 4.1.1.20). Catalysed by diaminopimelate decarboxylase: MuYL_3533.
* D-Allose 6-phosphate <=> D-Allulose 6-phosphate (R09030, EC 5.3.1.6). Catalysed by ribose 5-phosphate isomerase B: MuYL_0749.
* 3-Hydroxy-3-(4-methylpent-3-en-1-yl)glutaryl-CoA <=> 7-Methyl-3-oxo-6-octenoyl-CoA. 3-Hydroxy-3-(4-methylpent-3-en-1-yl)glutaryl-CoA <=> 7-Methyl-3-oxo-6-octenoyl-CoA + Acetate (R08090, EC 4.1.3.4). Catalysed by hydroxymethylglutaryl-CoA lyase: MuYL_1863.
* 7-Methyl-3-oxo-6-octenoyl-CoA <=> 5-Methylhex-4-enoyl-CoA + Acetyl-CoA. 7-Methyl-3-oxo-6-octenoyl-CoA + CoA <=> 5-Methylhex-4-enoyl-CoA + Acetyl-CoA (R08091, EC 2.3.1.16). Catalysed by acetyl-CoA acyltransferase: MuYL_4854.
* 5-Methyl-3-oxo-4-hexenoyl-CoA <=> 3-Methylcrotonyl-CoA. 5-Methyl-3-oxo-4-hexenoyl-CoA + CoA <=> 3-Methylcrotonyl-CoA + Acetyl-CoA (R08095, EC 2.3.1.16). Catalysed by acetyl-CoA acyltransferase: MuYL_4854.
* O-Phospho-L-serine <=> 3-Phosphonooxypyruvate. O-Phospho-L-serine + 2-Oxoglutarate <=> 3-Phosphonooxypyruvate + L-Glutamate (R04173, EC 2.6.1.52). Catalysed by phosphoserine aminotransferase: MuYL_2091.
* 2,3,4,5-Tetrahydrodipicolinate <=> (2S,4S)-4-Hydroxy-2,3,4,5-tetrahydrodipicolinate. 2,3,4,5-Tetrahydrodipicolinate + NAD+ + H2O <=> (2S,4S)-4-Hydroxy-2,3,4,5-tetrahydrodipicolinate + NADH + H+ (R04198, EC 1.17.1.8). Catalysed by 4-hydroxy-tetrahydrodipicolinate reductase: MuYL_4556.
* 2,3,4,5-Tetrahydrodipicolinate <=> (2S,4S)-4-Hydroxy-2,3,4,5-tetrahydrodipicolinate. 2,3,4,5-Tetrahydrodipicolinate + NADP+ + H2O <=> (2S,4S)-4-Hydroxy-2,3,4,5-tetrahydrodipicolinate + NADPH + H+ (R04199, EC 1.17.1.8). Catalysed by 4-hydroxy-tetrahydrodipicolinate reductase: MuYL_4556.
* Protoanemonin <=> cis-Acetylacrylate. Protoanemonin + H2O <=> cis-Acetylacrylate (R05510, EC 3.1.1.45). Catalysed by carboxymethylenebutenolidase: MuYL_1560, MuYL_2326.
* 2,3,4,5-Tetrahydrodipicolinate <=> N-Succinyl-2-L-amino-6-oxoheptanedioate. Succinyl-CoA + 2,3,4,5-Tetrahydrodipicolinate + H2O <=> CoA + N-Succinyl-2-L-amino-6-oxoheptanedioate (R04365, EC 2.3.1.117). Catalysed by 2,3,4,5-tetrahydropyridine-2,6-dicarboxylate N-succinyltransferase: MuYL_1783.
* N-Succinyl-LL-2,6-diaminoheptanedioate <=> N-Succinyl-2-L-amino-6-oxoheptanedioate. N-Succinyl-LL-2,6-diaminoheptanedioate + 2-Oxoglutarate <=> N-Succinyl-2-L-amino-6-oxoheptanedioate + L-Glutamate (R04475, EC 2.6.1.17). Catalysed by acetylornithine/N-succinyldiaminopimelate aminotransferase: MuYL_3043.
* cis-4-Carboxymethylenebut-2-en-4-olide <=> 2-Maleylacetate. cis-4-Carboxymethylenebut-2-en-4-olide + H2O <=> 2-Maleylacetate (R03893, EC 3.1.1.45). Catalysed by carboxymethylenebutenolidase: MuYL_1560, MuYL_2326.
* 3-Sulfocatechol <=> 2-Hydroxymuconate. 3-Sulfocatechol + Oxygen + H2O <=> 2-Hydroxymuconate + Sulfite (R07795, EC 1.13.11.2). Catalysed by catechol 2,3-dioxygenase: MuYL_1370.
* Chloroacetic acid <=> Glycolate. Chloroacetic acid + H2O <=> Glycolate + Hydrochloric acid (R05287, EC 3.8.1.2). Catalysed by 2-haloacid dehalogenase: MuYL_1537.
* trans-3-Chloro-2-propene-1-ol <=> trans-3-Chloroallyl aldehyde. trans-3-Chloro-2-propene-1-ol + NAD+ <=> trans-3-Chloroallyl aldehyde + NADH + H+ (R05233, EC 1.1.1.1). Catalysed by alcohol dehydrogenase, propanol-preferring: MuYL_0048, MuYL_0064.
* cis-3-Chloro-2-propene-1-ol <=> cis-3-Chloroallyl aldehyde. cis-3-Chloro-2-propene-1-ol + NAD+ <=> cis-3-Chloroallyl aldehyde + NADH + H+ (R05234, EC 1.1.1.1). Catalysed by alcohol dehydrogenase, propanol-preferring: MuYL_0048, MuYL_0064.
* 3-Vinylcatechol <=> 2-Hydroxy-6-oxoocta-2,4,7-trienoate. 3-Vinylcatechol + Oxygen <=> 2-Hydroxy-6-oxoocta-2,4,7-trienoate (R05404, EC 1.13.11.2). Catalysed by catechol 2,3-dioxygenase: MuYL_1370.
* Benzoylacetyl-CoA <=> Benzoyl-CoA. Benzoylacetyl-CoA + CoA <=> Benzoyl-CoA + Acetyl-CoA (R05506, EC 2.3.1.16). Catalysed by acetyl-CoA acyltransferase: MuYL_4854.
* 4-Chlorocatechol <=> 5-Chloro-2-hydroxymuconic semialdehyde. 4-Chlorocatechol + Oxygen <=> 5-Chloro-2-hydroxymuconic semialdehyde (R05406, EC 1.13.11.2). Catalysed by catechol 2,3-dioxygenase: MuYL_1370.
* cis-2-Chloro-4-carboxymethylenebut-2-en-1,4-olide <=> 2-Chloromaleylacetate. cis-2-Chloro-4-carboxymethylenebut-2-en-1,4-olide + H2O <=> 2-Chloromaleylacetate (R05511, EC 3.1.1.45). Catalysed by carboxymethylenebutenolidase: MuYL_1560, MuYL_2326.
* trans-4-Carboxymethylenebut-2-en-4-olide <=> 2-Maleylacetate. trans-4-Carboxymethylenebut-2-en-4-olide + H2O <=> 2-Maleylacetate (R06838, EC 3.1.1.45). Catalysed by carboxymethylenebutenolidase: MuYL_1560, MuYL_2326.
* D-Mannonate <=> 2-Dehydro-3-deoxy-D-gluconate. D-Mannonate <=> 2-Dehydro-3-deoxy-D-gluconate + H2O (R05606, EC 4.2.1.8). Catalysed by mannonate dehydratase: MuYL_3337.
* 2,5-Dichloro-carboxymethylenebut-2-en-4-olide <=> 2,5-Dichloro-4-oxohex-2-enedioate. 2,5-Dichloro-carboxymethylenebut-2-en-4-olide + H2O <=> 2,5-Dichloro-4-oxohex-2-enedioate (R06835, EC 3.1.1.45). Catalysed by carboxymethylenebutenolidase: MuYL_1560, MuYL_2326.
* 1-Hydroxymethylnaphthalene <=> 1-Naphthaldehyde. 1-Hydroxymethylnaphthalene + NAD+ <=> 1-Naphthaldehyde + NADH + H+ (R06917, EC 1.1.1.1). Catalysed by alcohol dehydrogenase, propanol-preferring: MuYL_0048, MuYL_0064.
* (2-Naphthyl)methanol <=> 2-Naphthaldehyde. (2-Naphthyl)methanol + NAD+ <=> 2-Naphthaldehyde + NADH + H+ (R06927, EC 1.1.1.1). Catalysed by alcohol dehydrogenase, propanol-preferring: MuYL_0048, MuYL_0064.
* 2-Phenylacetamide <=> Phenylacetic acid. 2-Phenylacetamide + H2O <=> Phenylacetic acid + Ammonia (R02540, EC 3.5.1.4). Catalysed by amidase: MuYL_3711.
* Benzamide <=> Benzoate. Benzamide + H2O <=> Benzoate + Ammonia (R05590, EC 3.5.1.4). Catalysed by amidase: MuYL_3711.
* 2,4-Diamino-6-nitrotoluene <=> 2,4-Diamino-6-hydroxylaminotoluene (R08034, EC 1.12.99.6). Catalysed by hydrogenase large subunit: MuYL_1230; hydrogenase small subunit: MuYL_1229.
* 5-Fluoromuconolactone <=> 2-Maleylacetate. 5-Fluoromuconolactone + H2O <=> 2-Maleylacetate + Hydrofluoric acid (R08120, EC 3.1.1.45). Catalysed by carboxymethylenebutenolidase: MuYL_1560, MuYL_2326.
* 4-Fluoromuconolactone <=> 2-Maleylacetate. 4-Fluoromuconolactone + H2O <=> 2-Maleylacetate + Hydrofluoric acid (R08121, EC 3.1.1.45). Catalysed by carboxymethylenebutenolidase: MuYL_1560, MuYL_2326.
* L-Fucono-1,5-lactone <=> L-Fuconate. L-Fucono-1,5-lactone + H2O <=> L-Fuconate (R10689, EC 3.1.1.120). Catalysed by L-fucono-1,5-lactonase: MuYL_3108.
* 2,3,5-Trichlorodienelactone <=> 2,3,5-Trichloromaleylacetate. 2,3,5-Trichlorodienelactone + H2O <=> 2,3,5-Trichloromaleylacetate (R09136, EC 3.1.1.45). Catalysed by carboxymethylenebutenolidase: MuYL_1560, MuYL_2326.
* 3-Chloro-2-methyldienelactone <=> 3-Chloro-2-methylmaleylacetate. 3-Chloro-2-methyldienelactone + H2O <=> 3-Chloro-2-methylmaleylacetate (R09220, EC 3.1.1.45). Catalysed by carboxymethylenebutenolidase: MuYL_1560, MuYL_2326.
* 2-Chloro-5-methyl-cis-dienelactone <=> 2-Chloro-5-methylmaleylacetate. 2-Chloro-5-methyl-cis-dienelactone + H2O <=> 2-Chloro-5-methylmaleylacetate (R09222, EC 3.1.1.45). Catalysed by carboxymethylenebutenolidase: MuYL_1560, MuYL_2326.
* scyllo-Inositol <=> 2,4,6/3,5-Pentahydroxycyclohexanone. scyllo-Inositol + NADP+ <=> 2,4,6/3,5-Pentahydroxycyclohexanone + NADPH + H+ (R09954, EC 1.1.1.-). Catalysed by scyllo-inositol 2-dehydrogenase (NADP+): MuYL_4475.
* beta-L-Fucopyranose <=> L-Fucono-1,5-lactone. beta-L-Fucopyranose + NADP+ <=> L-Fucono-1,5-lactone + NADPH + H+ (R13105, EC 1.1.1.435). Catalysed by L-fucose dehydrogenase: MuYL_3109.
* 2-Aminoethylphosphonate <=> Phosphonoacetaldehyde. 2-Aminoethylphosphonate + Oxygen + H2O <=> Phosphonoacetaldehyde + Ammonia + Hydrogen peroxide (R13389, EC 1.5.3.27). Catalysed by 2-(methylaminoethyl)phosphonate oxidase: MuYL_1120.
* 3,24-Dioxocholest-4-en-26-oyl-CoA <=> 3-Oxochol-4-en-24-oyl-CoA. 3,24-Dioxocholest-4-en-26-oyl-CoA + CoA <=> 3-Oxochol-4-en-24-oyl-CoA + Propanoyl-CoA (R13467, EC 2.3.1.16). Catalysed by acetyl-CoA acyltransferase: MuYL_4854.
* 3,22-Dioxochol-4-en-24-oyl-CoA <=> 3-Oxopregnene-20-carboxyl-CoA. 3,22-Dioxochol-4-en-24-oyl-CoA + CoA <=> 3-Oxopregnene-20-carboxyl-CoA + Acetyl-CoA (R13471, EC 2.3.1.16). Catalysed by acetyl-CoA acyltransferase: MuYL_4854.
* 3-[(3aS,4S,5R,7aS)-5-Hydroxy-7a-methyl-1-oxooctahydro-1H-inden-4-yl]-3-oxopropanoyl-CoA <=> (3aS,4S,5R,7aS)-5-Hydroxy-7a-methyl-1-oxooctahydro-1H-indene-4-carboxyl-CoA + Acetyl-CoA. 3-[(3aS,4S,5R,7aS)-5-Hydroxy-7a-methyl-1-oxooctahydro-1H-inden-4-yl]-3-oxopropanoyl-CoA + CoA <=> (3aS,4S,5R,7aS)-5-Hydroxy-7a-methyl-1-oxooctahydro-1H-indene-4-carboxyl-CoA + Acetyl-CoA (R13479, EC 2.3.1.16). Catalysed by acetyl-CoA acyltransferase: MuYL_4854.
* 9-Carboxy-6-methyl-3,7-dioxononanoyl-CoA <=> 7-Carboxy-4-methyl-5-oxoheptanoyl-CoA. 9-Carboxy-6-methyl-3,7-dioxononanoyl-CoA + CoA <=> 7-Carboxy-4-methyl-5-oxoheptanoyl-CoA + Acetyl-CoA (R13483, EC 2.3.1.16). Catalysed by acetyl-CoA acyltransferase: MuYL_4854.

Other genes on the map:
* MuYL_2120: 5-dehydro-4-deoxy-D-glucuronate isomerase [K01815; EC 5.3.1.17]
* MuYL_3749: hypothetical protein [K26933; EC 4.2.99.25]

The pathway described above: Microbial metabolism in diverse environments - Mucilaginibacter xinganensis
KEGG pathway muc01120

Modules complete in this genome:
* Pentose phosphate pathway (Pentose phosphate cycle) (M00004)
* Pentose phosphate pathway, oxidative phase, glucose-6P => ribulose-5P (M00006)
* Pentose phosphate pathway, non-oxidative phase, fructose-6P => ribose-5P (M00007)
* Assimilatory sulfate reduction, sulfate => H2S (M00176)
* Phosphate acetyltransferase-acetate kinase pathway, acetyl-CoA => acetate (M00579)
* CAM (Crassulacean acid metabolism), dark (M00168)
